Organism: Chlorobium limicola
Category: Metabolite Pathway / Metabolic
Propagated by homology from SMP0653502

## Description
The metabolism of 1-Acyl-sn-glycero-3-phosphoethanolamine compounds represents a tightly coordinated sequence of biosynthetic and degradative processes that connect lipid metabolism with central carbon pathways such as glycolysis. The pathway typically begins with the formation of glycerol 3-phosphate, generated through the NADPH-dependent reduction of dihydroxyacetone phosphate (DHAP) by glycerol-3-phosphate dehydrogenase, linking the lipid pathway to glycolytic intermediates. This glycerol 3-phosphate then serves as a foundational scaffold for phospholipid biosynthesis. In the first acylation step, glycerol-3-phosphate acyltransferase transfers an acyl group from a corresponding acyl-CoA (such as lauroyl-, myristoyl-, or palmitoyl-CoA) to the sn-1 position, producing a lysophosphatidic acid (LysoPA) species. A second acyl chain, typically unsaturated, is added at the sn-2 position by 1-acylglycerol-3-phosphate O-acyltransferase, forming a fully acylated phosphatidic acid (PA). This PA is then activated by CDP-diglyceride synthetase using cytidine triphosphate (CTP) to yield CDP-diacylglycerol (CDP-DG), a key intermediate in the biosynthesis of phospholipids. Through the action of phosphatidylserine synthase, L-serine is incorporated to form phosphatidylserine (PS), which is subsequently decarboxylated by phosphatidylserine decarboxylase to produce phosphatidylethanolamine (PE). This PE can then undergo N-acylation of its ethanolamine headgroup, catalyzed by phospholipase A1, which transfers an additional acyl group (often saturated) from an acyl-CoA to form 1-Acyl-sn-glycero-3-phosphoethanolamine (N-acyl-PE). At this point, the N-acyl-PE molecule may function as a membrane-associated signaling or structural lipid. However, it can also be routed back into central metabolism. Glycerophosphoryl diester phosphodiesterase hydrolyzes the compound to yield 1-acyl-sn-glycerol 3-phosphate, ethanolamine, and a proton. The liberated ethanolamine is further catabolized by ethanolamine ammonia-lyase, which converts it into acetaldehyde and ammonia. Acetaldehyde is then oxidized by acetaldehyde dehydrogenase in the presence of NAD⁺ and Coenzyme A to form acetyl-CoA, a core metabolic intermediate that feeds directly into the TCA cycle or glycolysis via the acetyl-CoA.

Pathway: 1-Acyl-sn-glycero-3-phosphoglycerol (N-C16:0) metabolism (SMP0693281)